MIT1002_union_SEED_model (C-CoMP-STC/GEM-mit1002): Galactose metabolism
Organism: Alteromonas macleodii
20 reactions and 10 genes.
The model file names no subsystems; reactions are grouped by the subsystem or pathway that their identifiers have in BiGG, VMH, KEGG or MetaCyc, so a group may be only a fragment of its pathway.

reaction | equation | compartment | EC | gene rule | PMID
rxn02314_c0: ATP:D-tagatose-6-phosphate 1-phosphotransferase | ATP + D-Tagatose 6-phosphate ⇌ ADP + H+ + D-Tagatose 1,6-biphosphate | cytosol_0 | 2.7.1.11, 2.7.1.144, 2.7.1.56 | MIT1002_00189 or MIT1002_01991 | -
rxn02317_c0: ITP:D-Tagatose 6-phosphate 1-phosphotransferase | ITP + D-Tagatose 6-phosphate ⇌ H+ + IDP + D-Tagatose 1,6-biphosphate | cytosol_0 | 2.7.1.11 | MIT1002_01991 | -
rxn02316_c0: UTP:D-Tagatose 6-phosphate 1-phosphotransferase | UTP + D-Tagatose 6-phosphate → UDP + H+ + D-Tagatose 1,6-biphosphate | cytosol_0 | 2.7.1.11 | MIT1002_01991 | -
rxn00890_c0: 3 O alpha D Galactosyl 1D myo inositol galactohydrolase | H2O + Galactinol ⇌ Galactose + L-Inositol | cytosol_0 | 3.2.1.22 | MIT1002_00194 | -
rxn00977_c0: Epimelibiose galactohydrolase | H2O + Epimelibiose ⇌ Galactose + D-Mannose | cytosol_0 | 3.2.1.22 | MIT1002_00194 | -
rxn00817_c0: melibiose galactohydrolase | H2O + Melibiose ⇌ D-Glucose + Galactose | cytosol_0 | 3.2.1.22 | MIT1002_00194 | -
rxn00819_c0: Galactosylglycerol galactohydrolase | H2O + Galactosylglycerol ⇌ Glycerol + Galactose | cytosol_0 | 3.2.1.22 | MIT1002_00194 | -
rxn00808_c0: ATP:D-galactose 1-phosphotransferase | ATP + Galactose → ADP + H+ + D-Galactose 1-phosphate | cytosol_0 | 2.7.1.6 | MIT1002_00189 | -
rxn00355_c0: UTP alpha D galactose 1 phosphate uridylyltransferase | UTP + D-Galactose 1-phosphate → PPi + UDP-galactose | cytosol_0 | 2.7.7.10 | MIT1002_00188 | -
rxn00214_c0: UDPglucose 4-epimerase | UDP-glucose ⇌ UDP-galactose | cytosol_0 | 5.1.3.2 | MIT1002_04156 or MIT1002_03425 or MIT1002_00970 | -
rxn00701_c0: UDPglucose:alpha-D-galactose-1-phosphate uridylyltransferase | UDP-glucose + D-Galactose 1-phosphate ⇌ UDP-galactose + Glucose-1-phosphate | cytosol_0 | 2.7.7.12 | MIT1002_00188 | -
rxn02093_c0: Melibiitol galactohydrolase | H2O + Melibiitol ⇌ Galactose + Sorbitol | cytosol_0 | 3.2.1.22 | MIT1002_00194 | -
rxn02315_c0: CTP:D-Tagatose 6-phosphate 1-phosphotransferase | CTP + D-Tagatose 6-phosphate → H+ + CDP + D-Tagatose 1,6-biphosphate | cytosol_0 | 2.7.1.11 | MIT1002_01991 | -
rxn02173_c0: D-Galactonate hydro-lyase | D-Galactonate → H2O + 2-Dehydro-3-deoxy-D-galactonate | cytosol_0 | 4.2.1.6 | MIT1002_00725 | -
rxn02596_c0: a-galactosidase (stachyose) | H2O + Stachyose → Galactose + Melitose | cytosol_0 | 3.2.1.22 | MIT1002_00194 | -
rxn00818_c0: Raffinose galactohydrolase | H2O + Melitose → Sucrose + Galactose | cytosol_0 | 3.2.1.22 | MIT1002_00194 | -
rxn00783_c0: 2 dehydro 3 deoxy D galactonate 6 phosphate D glyceraldehyde 3 phosphate lyase pyruvate forming | 2-Dehydro-3-deoxy-D-galactonate 6-phosphate ⇌ Pyruvate + Glyceraldehyde3-phosphate | cytosol_0 | 4.1.2.21, 4.1.2.55 | MIT1002_00741 | -
rxn03838_c0: rxn03838 | H2O + Manninotriose → Galactose + Melibiose | cytosol_0 | 3.2.1.22 | MIT1002_00194 | -
rxn15121_c0: ATP:D-galactose 1-phosphotransferase | ATP + alpha-D-Galactose → ADP + H+ + D-Galactose 1-phosphate | cytosol_0 | 2.7.1.6 | MIT1002_00189 | -
rxn35560_c0: Lactose galactohydrolase | H2O + beta-Lactose → beta D-Galactose + ALPHA-D-GLUCOSE | cytosol_0 | 3.2.1.108 | MIT1002_00232 | -

Genes: MIT1002_00189, MIT1002_01991, MIT1002_00194, MIT1002_00725, MIT1002_04156, MIT1002_03425, MIT1002_00970, MIT1002_00188, MIT1002_00741, MIT1002_00232